Transport, mitochondrial in Mus musculus (part 2 of 9)
Subsystem of Mus musculus (SchroederLabWSU/ecMMU1868-TPS), a genome-scale metabolic model of Mus musculus. It holds 1583 reactions and 54 genes.

- L-Carnitine [mitochondrion] + 2.68802 prot_Q810T7 [cytoplasm] + O-Octadecanoyl-R-Carnitine [cytoplasm] => L-Carnitine [cytoplasm] + O-Octadecanoyl-R-Carnitine [mitochondrion]. Octadecanoyl-l-carnitine:carnitine antiport (Cytosol to mitochondira), encoded by Slc22a30.
- L-Carnitine [cytoplasm] + 2.68802 prot_Q810T7 [cytoplasm] + O-Octadecanoyl-R-Carnitine [mitochondrion] => L-Carnitine [mitochondrion] + O-Octadecanoyl-R-Carnitine [cytoplasm]. Octadecanoyl-l-carnitine:carnitine antiport (Cytosol to mitochondira) (reversible), encoded by Slc22a30.
- L-Carnitine [mitochondrion] + 11.7709 prot_Q8VDE6 [cytoplasm] + O-Octadecanoyl-R-Carnitine [cytoplasm] => L-Carnitine [cytoplasm] + O-Octadecanoyl-R-Carnitine [mitochondrion]. Octadecanoyl-l-carnitine:carnitine antiport (Cytosol to mitochondira), encoded by Slc22a26.
- L-Carnitine [cytoplasm] + 11.7709 prot_Q8VDE6 [cytoplasm] + O-Octadecanoyl-R-Carnitine [mitochondrion] => L-Carnitine [mitochondrion] + O-Octadecanoyl-R-Carnitine [cytoplasm]. Octadecanoyl-l-carnitine:carnitine antiport (Cytosol to mitochondira) (reversible), encoded by Slc22a26.
- L-Carnitine [mitochondrion] + 1.24268 prot_Q8BWE8 [cytoplasm] + O-Octadecanoyl-R-Carnitine [cytoplasm] => L-Carnitine [cytoplasm] + O-Octadecanoyl-R-Carnitine [mitochondrion]. Octadecanoyl-l-carnitine:carnitine antiport (Cytosol to mitochondira), encoded by Slc22a28.
- L-Carnitine [cytoplasm] + 1.24268 prot_Q8BWE8 [cytoplasm] + O-Octadecanoyl-R-Carnitine [mitochondrion] => L-Carnitine [mitochondrion] + O-Octadecanoyl-R-Carnitine [cytoplasm]. Octadecanoyl-l-carnitine:carnitine antiport (Cytosol to mitochondira) (reversible), encoded by Slc22a28.
- L-Carnitine [mitochondrion] + 3.41735 prot_Q76M72 [cytoplasm] + O-Octadecanoyl-R-Carnitine [cytoplasm] => L-Carnitine [cytoplasm] + O-Octadecanoyl-R-Carnitine [mitochondrion]. Octadecanoyl-l-carnitine:carnitine antiport (Cytosol to mitochondira), encoded by Slc22a27.
- L-Carnitine [cytoplasm] + 3.41735 prot_Q76M72 [cytoplasm] + O-Octadecanoyl-R-Carnitine [mitochondrion] => L-Carnitine [mitochondrion] + O-Octadecanoyl-R-Carnitine [cytoplasm]. Octadecanoyl-l-carnitine:carnitine antiport (Cytosol to mitochondira) (reversible), encoded by Slc22a27.
- L-Carnitine [mitochondrion] + 1.49338 prot_A0JNU1 [cytoplasm] + O-Octadecanoyl-R-Carnitine [cytoplasm] => L-Carnitine [cytoplasm] + O-Octadecanoyl-R-Carnitine [mitochondrion]. Octadecanoyl-l-carnitine:carnitine antiport (Cytosol to mitochondira), encoded by Slc22a29.
- L-Carnitine [cytoplasm] + 1.49338 prot_A0JNU1 [cytoplasm] + O-Octadecanoyl-R-Carnitine [mitochondrion] => L-Carnitine [mitochondrion] + O-Octadecanoyl-R-Carnitine [cytoplasm]. Octadecanoyl-l-carnitine:carnitine antiport (Cytosol to mitochondira) (reversible), encoded by Slc22a29.
- L-Carnitine [mitochondrion] + 17.7162 prot_A0A3B2WB35 [cytoplasm] + O-Octadecanoyl-R-Carnitine [cytoplasm] => L-Carnitine [cytoplasm] + O-Octadecanoyl-R-Carnitine [mitochondrion]. Octadecanoyl-l-carnitine:carnitine antiport (Cytosol to mitochondira), encoded by Slc22a1.
- L-Carnitine [cytoplasm] + 17.7162 prot_A0A3B2WB35 [cytoplasm] + O-Octadecanoyl-R-Carnitine [mitochondrion] => L-Carnitine [mitochondrion] + O-Octadecanoyl-R-Carnitine [cytoplasm]. Octadecanoyl-l-carnitine:carnitine antiport (Cytosol to mitochondira) (reversible), encoded by Slc22a1.
- L-Carnitine [mitochondrion] + 4.63563 prot_Q7TPW6 [cytoplasm] + O-Octadecanoyl-R-Carnitine [cytoplasm] => L-Carnitine [cytoplasm] + O-Octadecanoyl-R-Carnitine [mitochondrion]. Octadecanoyl-l-carnitine:carnitine antiport (Cytosol to mitochondira), encoded by Slc25a20.
- L-Carnitine [cytoplasm] + 4.63563 prot_Q7TPW6 [cytoplasm] + O-Octadecanoyl-R-Carnitine [mitochondrion] => L-Carnitine [mitochondrion] + O-Octadecanoyl-R-Carnitine [cytoplasm]. Octadecanoyl-l-carnitine:carnitine antiport (Cytosol to mitochondira) (reversible), encoded by Slc25a20.
- L-Carnitine [mitochondrion] + 0.415778 prot_Q8BL03 [cytoplasm] + O-Octadecanoyl-R-Carnitine [cytoplasm] => L-Carnitine [cytoplasm] + O-Octadecanoyl-R-Carnitine [mitochondrion]. Octadecanoyl-l-carnitine:carnitine antiport (Cytosol to mitochondira), encoded by Slc25a29.
- L-Carnitine [cytoplasm] + 0.415778 prot_Q8BL03 [cytoplasm] + O-Octadecanoyl-R-Carnitine [mitochondrion] => L-Carnitine [mitochondrion] + O-Octadecanoyl-R-Carnitine [cytoplasm]. Octadecanoyl-l-carnitine:carnitine antiport (Cytosol to mitochondira) (reversible), encoded by Slc25a29.
- L-Carnitine [mitochondrion] + L-Oleoylcarnitine [cytoplasm] + 3.84515 prot_Q7TPW6 [cytoplasm] => L-Carnitine [cytoplasm] + L-Oleoylcarnitine [mitochondrion]. (9Z)-octadecenoyl-l-carnitine:carnitine antiport (Cytosol to mitochondira), encoded by Slc25a20.
- L-Carnitine [cytoplasm] + L-Oleoylcarnitine [mitochondrion] + 3.84515 prot_Q7TPW6 [cytoplasm] => L-Carnitine [mitochondrion] + L-Oleoylcarnitine [cytoplasm]. (9Z)-octadecenoyl-l-carnitine:carnitine antiport (Cytosol to mitochondira) (reversible), encoded by Slc25a20.
- L-Carnitine [mitochondrion] + Linoleyl Carnitine [cytoplasm] + 5.85695 prot_Q8VCA0 [cytoplasm] => L-Carnitine [cytoplasm] + Linoleyl Carnitine [mitochondrion]. (9Z,12Z)-octadecadienoyl-l-carnitine:carnitine antiport (Cytosol to mitochondira), encoded by Slc22a19.
- L-Carnitine [cytoplasm] + Linoleyl Carnitine [mitochondrion] + 5.85695 prot_Q8VCA0 [cytoplasm] => L-Carnitine [mitochondrion] + Linoleyl Carnitine [cytoplasm]. (9Z,12Z)-octadecadienoyl-l-carnitine:carnitine antiport (Cytosol to mitochondira) (reversible), encoded by Slc22a19.
- L-Carnitine [mitochondrion] + Linoleyl Carnitine [cytoplasm] + 3.68129 prot_Q9Z306 [cytoplasm] => L-Carnitine [cytoplasm] + Linoleyl Carnitine [mitochondrion]. (9Z,12Z)-octadecadienoyl-l-carnitine:carnitine antiport (Cytosol to mitochondira), encoded by Slc22a4.
- L-Carnitine [cytoplasm] + Linoleyl Carnitine [mitochondrion] + 3.68129 prot_Q9Z306 [cytoplasm] => L-Carnitine [mitochondrion] + Linoleyl Carnitine [cytoplasm]. (9Z,12Z)-octadecadienoyl-l-carnitine:carnitine antiport (Cytosol to mitochondira) (reversible), encoded by Slc22a4.
- L-Carnitine [mitochondrion] + Linoleyl Carnitine [cytoplasm] + 2.29832 prot_Q810T7 [cytoplasm] => L-Carnitine [cytoplasm] + Linoleyl Carnitine [mitochondrion]. (9Z,12Z)-octadecadienoyl-l-carnitine:carnitine antiport (Cytosol to mitochondira), encoded by Slc22a30.
- L-Carnitine [cytoplasm] + Linoleyl Carnitine [mitochondrion] + 2.29832 prot_Q810T7 [cytoplasm] => L-Carnitine [mitochondrion] + Linoleyl Carnitine [cytoplasm]. (9Z,12Z)-octadecadienoyl-l-carnitine:carnitine antiport (Cytosol to mitochondira) (reversible), encoded by Slc22a30.
- L-Carnitine [mitochondrion] + Linoleyl Carnitine [cytoplasm] + 7.2036 prot_Q8VDE6 [cytoplasm] => L-Carnitine [cytoplasm] + Linoleyl Carnitine [mitochondrion]. (9Z,12Z)-octadecadienoyl-l-carnitine:carnitine antiport (Cytosol to mitochondira), encoded by Slc22a26.
- L-Carnitine [cytoplasm] + Linoleyl Carnitine [mitochondrion] + 7.2036 prot_Q8VDE6 [cytoplasm] => L-Carnitine [mitochondrion] + Linoleyl Carnitine [cytoplasm]. (9Z,12Z)-octadecadienoyl-l-carnitine:carnitine antiport (Cytosol to mitochondira) (reversible), encoded by Slc22a26.
- L-Carnitine [mitochondrion] + Linoleyl Carnitine [cytoplasm] + 1.08495 prot_Q8BWE8 [cytoplasm] => L-Carnitine [cytoplasm] + Linoleyl Carnitine [mitochondrion]. (9Z,12Z)-octadecadienoyl-l-carnitine:carnitine antiport (Cytosol to mitochondira), encoded by Slc22a28.
- L-Carnitine [cytoplasm] + Linoleyl Carnitine [mitochondrion] + 1.08495 prot_Q8BWE8 [cytoplasm] => L-Carnitine [mitochondrion] + Linoleyl Carnitine [cytoplasm]. (9Z,12Z)-octadecadienoyl-l-carnitine:carnitine antiport (Cytosol to mitochondira) (reversible), encoded by Slc22a28.
- L-Carnitine [mitochondrion] + Linoleyl Carnitine [cytoplasm] + 2.93122 prot_Q76M72 [cytoplasm] => L-Carnitine [cytoplasm] + Linoleyl Carnitine [mitochondrion]. (9Z,12Z)-octadecadienoyl-l-carnitine:carnitine antiport (Cytosol to mitochondira), encoded by Slc22a27.
- L-Carnitine [cytoplasm] + Linoleyl Carnitine [mitochondrion] + 2.93122 prot_Q76M72 [cytoplasm] => L-Carnitine [mitochondrion] + Linoleyl Carnitine [cytoplasm]. (9Z,12Z)-octadecadienoyl-l-carnitine:carnitine antiport (Cytosol to mitochondira) (reversible), encoded by Slc22a27.
- L-Carnitine [mitochondrion] + Linoleyl Carnitine [cytoplasm] + 1.29802 prot_A0JNU1 [cytoplasm] => L-Carnitine [cytoplasm] + Linoleyl Carnitine [mitochondrion]. (9Z,12Z)-octadecadienoyl-l-carnitine:carnitine antiport (Cytosol to mitochondira), encoded by Slc22a29.
- L-Carnitine [cytoplasm] + Linoleyl Carnitine [mitochondrion] + 1.29802 prot_A0JNU1 [cytoplasm] => L-Carnitine [mitochondrion] + Linoleyl Carnitine [cytoplasm]. (9Z,12Z)-octadecadienoyl-l-carnitine:carnitine antiport (Cytosol to mitochondira) (reversible), encoded by Slc22a29.
- L-Carnitine [mitochondrion] + Linoleyl Carnitine [cytoplasm] + 10.8715 prot_A0A3B2WB35 [cytoplasm] => L-Carnitine [cytoplasm] + Linoleyl Carnitine [mitochondrion]. (9Z,12Z)-octadecadienoyl-l-carnitine:carnitine antiport (Cytosol to mitochondira), encoded by Slc22a1.
- L-Carnitine [cytoplasm] + Linoleyl Carnitine [mitochondrion] + 10.8715 prot_A0A3B2WB35 [cytoplasm] => L-Carnitine [mitochondrion] + Linoleyl Carnitine [cytoplasm]. (9Z,12Z)-octadecadienoyl-l-carnitine:carnitine antiport (Cytosol to mitochondira) (reversible), encoded by Slc22a1.
- L-Carnitine [mitochondrion] + Linoleyl Carnitine [cytoplasm] + 3.13485 prot_Q7TPW6 [cytoplasm] => L-Carnitine [cytoplasm] + Linoleyl Carnitine [mitochondrion]. (9Z,12Z)-octadecadienoyl-l-carnitine:carnitine antiport (Cytosol to mitochondira), encoded by Slc25a20.
- L-Carnitine [cytoplasm] + Linoleyl Carnitine [mitochondrion] + 3.13485 prot_Q7TPW6 [cytoplasm] => L-Carnitine [mitochondrion] + Linoleyl Carnitine [cytoplasm]. (9Z,12Z)-octadecadienoyl-l-carnitine:carnitine antiport (Cytosol to mitochondira) (reversible), encoded by Slc25a20.
- L-Carnitine [mitochondrion] + Linoleyl Carnitine [cytoplasm] + 0.29562 prot_Q8BL03 [cytoplasm] => L-Carnitine [cytoplasm] + Linoleyl Carnitine [mitochondrion]. (9Z,12Z)-octadecadienoyl-l-carnitine:carnitine antiport (Cytosol to mitochondira), encoded by Slc25a29.
- L-Carnitine [cytoplasm] + Linoleyl Carnitine [mitochondrion] + 0.29562 prot_Q8BL03 [cytoplasm] => L-Carnitine [mitochondrion] + Linoleyl Carnitine [cytoplasm]. (9Z,12Z)-octadecadienoyl-l-carnitine:carnitine antiport (Cytosol to mitochondira) (reversible), encoded by Slc25a29.
- L-Carnitine [mitochondrion] + Gamma-Linolenoylcarnitine [cytoplasm] + 7.81775 prot_Q8VCA0 [cytoplasm] => L-Carnitine [cytoplasm] + Gamma-Linolenoylcarnitine [mitochondrion]. (6Z,9Z,12Z)-octadecatrienoyl-l-carnitine:carnitine antiport (Cytosol to mitochondira), encoded by Slc22a19.
- L-Carnitine [cytoplasm] + Gamma-Linolenoylcarnitine [mitochondrion] + 7.81775 prot_Q8VCA0 [cytoplasm] => L-Carnitine [mitochondrion] + Gamma-Linolenoylcarnitine [cytoplasm]. (6Z,9Z,12Z)-octadecatrienoyl-l-carnitine:carnitine antiport (Cytosol to mitochondira) (reversible), encoded by Slc22a19.
- L-Carnitine [mitochondrion] + Gamma-Linolenoylcarnitine [cytoplasm] + 4.52644 prot_Q9Z306 [cytoplasm] => L-Carnitine [cytoplasm] + Gamma-Linolenoylcarnitine [mitochondrion]. (6Z,9Z,12Z)-octadecatrienoyl-l-carnitine:carnitine antiport (Cytosol to mitochondira), encoded by Slc22a4.
- L-Carnitine [cytoplasm] + Gamma-Linolenoylcarnitine [mitochondrion] + 4.52644 prot_Q9Z306 [cytoplasm] => L-Carnitine [mitochondrion] + Gamma-Linolenoylcarnitine [cytoplasm]. (6Z,9Z,12Z)-octadecatrienoyl-l-carnitine:carnitine antiport (Cytosol to mitochondira) (reversible), encoded by Slc22a4.
- L-Carnitine [mitochondrion] + Gamma-Linolenoylcarnitine [cytoplasm] + 3.09369 prot_Q810T7 [cytoplasm] => L-Carnitine [cytoplasm] + Gamma-Linolenoylcarnitine [mitochondrion]. (6Z,9Z,12Z)-octadecatrienoyl-l-carnitine:carnitine antiport (Cytosol to mitochondira), encoded by Slc22a30.
- L-Carnitine [cytoplasm] + Gamma-Linolenoylcarnitine [mitochondrion] + 3.09369 prot_Q810T7 [cytoplasm] => L-Carnitine [mitochondrion] + Gamma-Linolenoylcarnitine [cytoplasm]. (6Z,9Z,12Z)-octadecatrienoyl-l-carnitine:carnitine antiport (Cytosol to mitochondira) (reversible), encoded by Slc22a30.
- L-Carnitine [mitochondrion] + Gamma-Linolenoylcarnitine [cytoplasm] + 13.5719 prot_Q8VDE6 [cytoplasm] => L-Carnitine [cytoplasm] + Gamma-Linolenoylcarnitine [mitochondrion]. (6Z,9Z,12Z)-octadecatrienoyl-l-carnitine:carnitine antiport (Cytosol to mitochondira), encoded by Slc22a26.
- L-Carnitine [cytoplasm] + Gamma-Linolenoylcarnitine [mitochondrion] + 13.5719 prot_Q8VDE6 [cytoplasm] => L-Carnitine [mitochondrion] + Gamma-Linolenoylcarnitine [cytoplasm]. (6Z,9Z,12Z)-octadecatrienoyl-l-carnitine:carnitine antiport (Cytosol to mitochondira) (reversible), encoded by Slc22a26.
- L-Carnitine [mitochondrion] + Gamma-Linolenoylcarnitine [cytoplasm] + 1.24268 prot_Q8BWE8 [cytoplasm] => L-Carnitine [cytoplasm] + Gamma-Linolenoylcarnitine [mitochondrion]. (6Z,9Z,12Z)-octadecatrienoyl-l-carnitine:carnitine antiport (Cytosol to mitochondira), encoded by Slc22a28.
- L-Carnitine [cytoplasm] + Gamma-Linolenoylcarnitine [mitochondrion] + 1.24268 prot_Q8BWE8 [cytoplasm] => L-Carnitine [mitochondrion] + Gamma-Linolenoylcarnitine [cytoplasm]. (6Z,9Z,12Z)-octadecatrienoyl-l-carnitine:carnitine antiport (Cytosol to mitochondira) (reversible), encoded by Slc22a28.
- L-Carnitine [mitochondrion] + Gamma-Linolenoylcarnitine [cytoplasm] + 3.94468 prot_Q76M72 [cytoplasm] => L-Carnitine [cytoplasm] + Gamma-Linolenoylcarnitine [mitochondrion]. (6Z,9Z,12Z)-octadecatrienoyl-l-carnitine:carnitine antiport (Cytosol to mitochondira), encoded by Slc22a27.
- L-Carnitine [cytoplasm] + Gamma-Linolenoylcarnitine [mitochondrion] + 3.94468 prot_Q76M72 [cytoplasm] => L-Carnitine [mitochondrion] + Gamma-Linolenoylcarnitine [cytoplasm]. (6Z,9Z,12Z)-octadecatrienoyl-l-carnitine:carnitine antiport (Cytosol to mitochondira) (reversible), encoded by Slc22a27.
- L-Carnitine [mitochondrion] + Gamma-Linolenoylcarnitine [cytoplasm] + 1.49338 prot_A0JNU1 [cytoplasm] => L-Carnitine [cytoplasm] + Gamma-Linolenoylcarnitine [mitochondrion]. (6Z,9Z,12Z)-octadecatrienoyl-l-carnitine:carnitine antiport (Cytosol to mitochondira), encoded by Slc22a29.
- L-Carnitine [cytoplasm] + Gamma-Linolenoylcarnitine [mitochondrion] + 1.49338 prot_A0JNU1 [cytoplasm] => L-Carnitine [mitochondrion] + Gamma-Linolenoylcarnitine [cytoplasm]. (6Z,9Z,12Z)-octadecatrienoyl-l-carnitine:carnitine antiport (Cytosol to mitochondira) (reversible), encoded by Slc22a29.
- L-Carnitine [mitochondrion] + Gamma-Linolenoylcarnitine [cytoplasm] + 25.5549 prot_A0A3B2WB35 [cytoplasm] => L-Carnitine [cytoplasm] + Gamma-Linolenoylcarnitine [mitochondrion]. (6Z,9Z,12Z)-octadecatrienoyl-l-carnitine:carnitine antiport (Cytosol to mitochondira), encoded by Slc22a1.
- L-Carnitine [cytoplasm] + Gamma-Linolenoylcarnitine [mitochondrion] + 25.5549 prot_A0A3B2WB35 [cytoplasm] => L-Carnitine [mitochondrion] + Gamma-Linolenoylcarnitine [cytoplasm]. (6Z,9Z,12Z)-octadecatrienoyl-l-carnitine:carnitine antiport (Cytosol to mitochondira) (reversible), encoded by Slc22a1.
- L-Carnitine [mitochondrion] + Gamma-Linolenoylcarnitine [cytoplasm] + 5.36892 prot_Q7TPW6 [cytoplasm] => L-Carnitine [cytoplasm] + Gamma-Linolenoylcarnitine [mitochondrion]. (6Z,9Z,12Z)-octadecatrienoyl-l-carnitine:carnitine antiport (Cytosol to mitochondira), encoded by Slc25a20.
- L-Carnitine [cytoplasm] + Gamma-Linolenoylcarnitine [mitochondrion] + 5.36892 prot_Q7TPW6 [cytoplasm] => L-Carnitine [mitochondrion] + Gamma-Linolenoylcarnitine [cytoplasm]. (6Z,9Z,12Z)-octadecatrienoyl-l-carnitine:carnitine antiport (Cytosol to mitochondira) (reversible), encoded by Slc25a20.
- L-Carnitine [mitochondrion] + Gamma-Linolenoylcarnitine [cytoplasm] + 0.415778 prot_Q8BL03 [cytoplasm] => L-Carnitine [cytoplasm] + Gamma-Linolenoylcarnitine [mitochondrion]. (6Z,9Z,12Z)-octadecatrienoyl-l-carnitine:carnitine antiport (Cytosol to mitochondira), encoded by Slc25a29.
- L-Carnitine [cytoplasm] + Gamma-Linolenoylcarnitine [mitochondrion] + 0.415778 prot_Q8BL03 [cytoplasm] => L-Carnitine [mitochondrion] + Gamma-Linolenoylcarnitine [cytoplasm]. (6Z,9Z,12Z)-octadecatrienoyl-l-carnitine:carnitine antiport (Cytosol to mitochondira) (reversible), encoded by Slc25a29.
- L-Carnitine [mitochondrion] + 5.36892 prot_Q7TPW6 [cytoplasm] => L-Carnitine [cytoplasm]. L carnitine transport out of mitochondria via diffusion, encoded by Slc25a20.
- L-Carnitine [cytoplasm] + 5.36892 prot_Q7TPW6 [cytoplasm] => L-Carnitine [mitochondrion]. L carnitine transport out of mitochondria via diffusion (reversible), encoded by Slc25a20.
- Dodecanoylcarnitine [cytoplasm] + L-Carnitine [mitochondrion] + 7.64074 prot_Q8VCA0 [cytoplasm] => Dodecanoylcarnitine [mitochondrion] + L-Carnitine [cytoplasm]. HMR 2603 (reversible), encoded by Slc22a19.
- Dodecanoylcarnitine [mitochondrion] + L-Carnitine [cytoplasm] + 7.64074 prot_Q8VCA0 [cytoplasm] => Dodecanoylcarnitine [cytoplasm] + L-Carnitine [mitochondrion]. HMR 2603, encoded by Slc22a19.
- Dodecanoylcarnitine [cytoplasm] + L-Carnitine [mitochondrion] + 4.52644 prot_Q9Z306 [cytoplasm] => Dodecanoylcarnitine [mitochondrion] + L-Carnitine [cytoplasm]. HMR 2603 (reversible), encoded by Slc22a4.
- Dodecanoylcarnitine [mitochondrion] + L-Carnitine [cytoplasm] + 4.52644 prot_Q9Z306 [cytoplasm] => Dodecanoylcarnitine [cytoplasm] + L-Carnitine [mitochondrion]. HMR 2603, encoded by Slc22a4.
- Dodecanoylcarnitine [cytoplasm] + L-Carnitine [mitochondrion] + 2.77544 prot_Q810T7 [cytoplasm] => Dodecanoylcarnitine [mitochondrion] + L-Carnitine [cytoplasm]. HMR 2603 (reversible), encoded by Slc22a30.
- Dodecanoylcarnitine [mitochondrion] + L-Carnitine [cytoplasm] + 2.77544 prot_Q810T7 [cytoplasm] => Dodecanoylcarnitine [cytoplasm] + L-Carnitine [mitochondrion]. HMR 2603, encoded by Slc22a30.
- Dodecanoylcarnitine [cytoplasm] + L-Carnitine [mitochondrion] + 10.4449 prot_Q8VDE6 [cytoplasm] => Dodecanoylcarnitine [mitochondrion] + L-Carnitine [cytoplasm]. HMR 2603 (reversible), encoded by Slc22a26.
- Dodecanoylcarnitine [mitochondrion] + L-Carnitine [cytoplasm] + 10.4449 prot_Q8VDE6 [cytoplasm] => Dodecanoylcarnitine [cytoplasm] + L-Carnitine [mitochondrion]. HMR 2603, encoded by Slc22a26.
- Dodecanoylcarnitine [cytoplasm] + L-Carnitine [mitochondrion] + 1.24268 prot_Q8BWE8 [cytoplasm] => Dodecanoylcarnitine [mitochondrion] + L-Carnitine [cytoplasm]. HMR 2603 (reversible), encoded by Slc22a28.
- Dodecanoylcarnitine [mitochondrion] + L-Carnitine [cytoplasm] + 1.24268 prot_Q8BWE8 [cytoplasm] => Dodecanoylcarnitine [cytoplasm] + L-Carnitine [mitochondrion]. HMR 2603, encoded by Slc22a28.
- Dodecanoylcarnitine [cytoplasm] + L-Carnitine [mitochondrion] + 3.52657 prot_Q76M72 [cytoplasm] => Dodecanoylcarnitine [mitochondrion] + L-Carnitine [cytoplasm]. HMR 2603 (reversible), encoded by Slc22a27.
- Dodecanoylcarnitine [mitochondrion] + L-Carnitine [cytoplasm] + 3.52657 prot_Q76M72 [cytoplasm] => Dodecanoylcarnitine [cytoplasm] + L-Carnitine [mitochondrion]. HMR 2603, encoded by Slc22a27.
- Dodecanoylcarnitine [cytoplasm] + L-Carnitine [mitochondrion] + 1.49338 prot_A0JNU1 [cytoplasm] => Dodecanoylcarnitine [mitochondrion] + L-Carnitine [cytoplasm]. HMR 2603 (reversible), encoded by Slc22a29.
- Dodecanoylcarnitine [mitochondrion] + L-Carnitine [cytoplasm] + 1.49338 prot_A0JNU1 [cytoplasm] => Dodecanoylcarnitine [cytoplasm] + L-Carnitine [mitochondrion]. HMR 2603, encoded by Slc22a29.
- Dodecanoylcarnitine [cytoplasm] + L-Carnitine [mitochondrion] + 16.2393 prot_A0A3B2WB35 [cytoplasm] => Dodecanoylcarnitine [mitochondrion] + L-Carnitine [cytoplasm]. HMR 2603 (reversible), encoded by Slc22a1.
- Dodecanoylcarnitine [mitochondrion] + L-Carnitine [cytoplasm] + 16.2393 prot_A0A3B2WB35 [cytoplasm] => Dodecanoylcarnitine [cytoplasm] + L-Carnitine [mitochondrion]. HMR 2603, encoded by Slc22a1.
- Dodecanoylcarnitine [cytoplasm] + L-Carnitine [mitochondrion] + 4.32434 prot_Q7TPW6 [cytoplasm] => Dodecanoylcarnitine [mitochondrion] + L-Carnitine [cytoplasm]. HMR 2603 (reversible), encoded by Slc25a20.
- Dodecanoylcarnitine [mitochondrion] + L-Carnitine [cytoplasm] + 4.32434 prot_Q7TPW6 [cytoplasm] => Dodecanoylcarnitine [cytoplasm] + L-Carnitine [mitochondrion]. HMR 2603, encoded by Slc25a20.
- Dodecanoylcarnitine [cytoplasm] + L-Carnitine [mitochondrion] + 0.415778 prot_Q8BL03 [cytoplasm] => Dodecanoylcarnitine [mitochondrion] + L-Carnitine [cytoplasm]. HMR 2603 (reversible), encoded by Slc25a29.
- Dodecanoylcarnitine [mitochondrion] + L-Carnitine [cytoplasm] + 0.415778 prot_Q8BL03 [cytoplasm] => Dodecanoylcarnitine [cytoplasm] + L-Carnitine [mitochondrion]. HMR 2603, encoded by Slc25a29.
- L-Carnitine [mitochondrion] + Lauroyl Coenzyme A [mitochondrion] + 0.195369 prot_H7BX88 [cytoplasm] => Dodecanoylcarnitine [mitochondrion] + CoA [mitochondrion]. Carnitine O-Acetyltransferase (reversible), encoded by Crat.
- Dodecanoylcarnitine [mitochondrion] + CoA [mitochondrion] + 0.195369 prot_H7BX88 [cytoplasm] => L-Carnitine [mitochondrion] + Lauroyl Coenzyme A [mitochondrion]. Carnitine O-Acetyltransferase, encoded by Crat.
- L-Carnitine [mitochondrion] + Lauroyl Coenzyme A [mitochondrion] + 0.0132414 prot_A2A8E7 [cytoplasm] => Dodecanoylcarnitine [mitochondrion] + CoA [mitochondrion]. Carnitine O-Acetyltransferase (reversible), encoded by Cpt2.
- Dodecanoylcarnitine [mitochondrion] + CoA [mitochondrion] + 0.0132414 prot_A2A8E7 [cytoplasm] => L-Carnitine [mitochondrion] + Lauroyl Coenzyme A [mitochondrion]. Carnitine O-Acetyltransferase, encoded by Cpt2.
- Tetradecanoylcarnitine [cytoplasm] + L-Carnitine [mitochondrion] + 7.71606 prot_Q8VCA0 [cytoplasm] => Tetradecanoylcarnitine [mitochondrion] + L-Carnitine [cytoplasm]. HMR 2609 (reversible), encoded by Slc22a19.
- Tetradecanoylcarnitine [mitochondrion] + L-Carnitine [cytoplasm] + 7.71606 prot_Q8VCA0 [cytoplasm] => Tetradecanoylcarnitine [cytoplasm] + L-Carnitine [mitochondrion]. HMR 2609, encoded by Slc22a19.
- Tetradecanoylcarnitine [cytoplasm] + L-Carnitine [mitochondrion] + 4.52644 prot_Q9Z306 [cytoplasm] => Tetradecanoylcarnitine [mitochondrion] + L-Carnitine [cytoplasm]. HMR 2609 (reversible), encoded by Slc22a4.
- Tetradecanoylcarnitine [mitochondrion] + L-Carnitine [cytoplasm] + 4.52644 prot_Q9Z306 [cytoplasm] => Tetradecanoylcarnitine [cytoplasm] + L-Carnitine [mitochondrion]. HMR 2609, encoded by Slc22a4.
- Tetradecanoylcarnitine [cytoplasm] + L-Carnitine [mitochondrion] + 2.74567 prot_Q810T7 [cytoplasm] => Tetradecanoylcarnitine [mitochondrion] + L-Carnitine [cytoplasm]. HMR 2609 (reversible), encoded by Slc22a30.
- Tetradecanoylcarnitine [mitochondrion] + L-Carnitine [cytoplasm] + 2.74567 prot_Q810T7 [cytoplasm] => Tetradecanoylcarnitine [cytoplasm] + L-Carnitine [mitochondrion]. HMR 2609, encoded by Slc22a30.
- Tetradecanoylcarnitine [cytoplasm] + L-Carnitine [mitochondrion] + 10.9472 prot_Q8VDE6 [cytoplasm] => Tetradecanoylcarnitine [mitochondrion] + L-Carnitine [cytoplasm]. HMR 2609 (reversible), encoded by Slc22a26.
- Tetradecanoylcarnitine [mitochondrion] + L-Carnitine [cytoplasm] + 10.9472 prot_Q8VDE6 [cytoplasm] => Tetradecanoylcarnitine [cytoplasm] + L-Carnitine [mitochondrion]. HMR 2609, encoded by Slc22a26.
- Tetradecanoylcarnitine [cytoplasm] + L-Carnitine [mitochondrion] + 1.24268 prot_Q8BWE8 [cytoplasm] => Tetradecanoylcarnitine [mitochondrion] + L-Carnitine [cytoplasm]. HMR 2609 (reversible), encoded by Slc22a28.
- Tetradecanoylcarnitine [mitochondrion] + L-Carnitine [cytoplasm] + 1.24268 prot_Q8BWE8 [cytoplasm] => Tetradecanoylcarnitine [cytoplasm] + L-Carnitine [mitochondrion]. HMR 2609, encoded by Slc22a28.
- Tetradecanoylcarnitine [cytoplasm] + L-Carnitine [mitochondrion] + 3.49058 prot_Q76M72 [cytoplasm] => Tetradecanoylcarnitine [mitochondrion] + L-Carnitine [cytoplasm]. HMR 2609 (reversible), encoded by Slc22a27.
- Tetradecanoylcarnitine [mitochondrion] + L-Carnitine [cytoplasm] + 3.49058 prot_Q76M72 [cytoplasm] => Tetradecanoylcarnitine [cytoplasm] + L-Carnitine [mitochondrion]. HMR 2609, encoded by Slc22a27.
- Tetradecanoylcarnitine [cytoplasm] + L-Carnitine [mitochondrion] + 1.49338 prot_A0JNU1 [cytoplasm] => Tetradecanoylcarnitine [mitochondrion] + L-Carnitine [cytoplasm]. HMR 2609 (reversible), encoded by Slc22a29.
- Tetradecanoylcarnitine [mitochondrion] + L-Carnitine [cytoplasm] + 1.49338 prot_A0JNU1 [cytoplasm] => Tetradecanoylcarnitine [cytoplasm] + L-Carnitine [mitochondrion]. HMR 2609, encoded by Slc22a29.
- Tetradecanoylcarnitine [cytoplasm] + L-Carnitine [mitochondrion] + 16.8061 prot_A0A3B2WB35 [cytoplasm] => Tetradecanoylcarnitine [mitochondrion] + L-Carnitine [cytoplasm]. HMR 2609 (reversible), encoded by Slc22a1.
- Tetradecanoylcarnitine [mitochondrion] + L-Carnitine [cytoplasm] + 16.8061 prot_A0A3B2WB35 [cytoplasm] => Tetradecanoylcarnitine [cytoplasm] + L-Carnitine [mitochondrion]. HMR 2609, encoded by Slc22a1.
- Tetradecanoylcarnitine [cytoplasm] + L-Carnitine [mitochondrion] + 4.43685 prot_Q7TPW6 [cytoplasm] => Tetradecanoylcarnitine [mitochondrion] + L-Carnitine [cytoplasm]. HMR 2609 (reversible), encoded by Slc25a20.
- Tetradecanoylcarnitine [mitochondrion] + L-Carnitine [cytoplasm] + 4.43685 prot_Q7TPW6 [cytoplasm] => Tetradecanoylcarnitine [cytoplasm] + L-Carnitine [mitochondrion]. HMR 2609, encoded by Slc25a20.
- Tetradecanoylcarnitine [cytoplasm] + L-Carnitine [mitochondrion] + 0.415778 prot_Q8BL03 [cytoplasm] => Tetradecanoylcarnitine [mitochondrion] + L-Carnitine [cytoplasm]. HMR 2609 (reversible), encoded by Slc25a29.
- Tetradecanoylcarnitine [mitochondrion] + L-Carnitine [cytoplasm] + 0.415778 prot_Q8BL03 [cytoplasm] => Tetradecanoylcarnitine [cytoplasm] + L-Carnitine [mitochondrion]. HMR 2609, encoded by Slc25a29.
- L-Carnitine [mitochondrion] + 0.195369 prot_H7BX88 [cytoplasm] + Myristoyl Coenzyme A [mitochondrion] => Tetradecanoylcarnitine [mitochondrion] + CoA [mitochondrion]. Carnitine O-Acetyltransferase (reversible), encoded by Crat.
- Tetradecanoylcarnitine [mitochondrion] + CoA [mitochondrion] + 0.195369 prot_H7BX88 [cytoplasm] => L-Carnitine [mitochondrion] + Myristoyl Coenzyme A [mitochondrion]. Carnitine O-Acetyltransferase, encoded by Crat.
- L-Carnitine [mitochondrion] + 0.0132414 prot_A2A8E7 [cytoplasm] + Myristoyl Coenzyme A [mitochondrion] => Tetradecanoylcarnitine [mitochondrion] + CoA [mitochondrion]. Carnitine O-Acetyltransferase (reversible), encoded by Cpt2.
- Tetradecanoylcarnitine [mitochondrion] + CoA [mitochondrion] + 0.0132414 prot_A2A8E7 [cytoplasm] => L-Carnitine [mitochondrion] + Myristoyl Coenzyme A [mitochondrion]. Carnitine O-Acetyltransferase, encoded by Cpt2.
- 9E-Tetradecenoyl Coenzyme A [mitochondrion] + L-Carnitine [mitochondrion] + H+ [mitochondrion] + NADH [cytoplasm] + 0.195369 prot_H7BX88 [cytoplasm] => CoA [mitochondrion] + NAD+ [cytoplasm] + Tetradecenoylcarnitine(5) [mitochondrion]. Carnitine O-Acetyltransferase, encoded by Crat.
- CoA [mitochondrion] + NAD+ [cytoplasm] + 0.195369 prot_H7BX88 [cytoplasm] + Tetradecenoylcarnitine(5) [mitochondrion] => 9E-Tetradecenoyl Coenzyme A [mitochondrion] + L-Carnitine [mitochondrion] + H+ [mitochondrion] + NADH [cytoplasm]. Carnitine O-Acetyltransferase (reversible), encoded by Crat.
- 9E-Tetradecenoyl Coenzyme A [mitochondrion] + L-Carnitine [mitochondrion] + H+ [mitochondrion] + NADH [cytoplasm] + 0.0132414 prot_A2A8E7 [cytoplasm] => CoA [mitochondrion] + NAD+ [cytoplasm] + Tetradecenoylcarnitine(5) [mitochondrion]. Carnitine O-Acetyltransferase, encoded by Cpt2.
- CoA [mitochondrion] + NAD+ [cytoplasm] + 0.0132414 prot_A2A8E7 [cytoplasm] + Tetradecenoylcarnitine(5) [mitochondrion] => 9E-Tetradecenoyl Coenzyme A [mitochondrion] + L-Carnitine [mitochondrion] + H+ [mitochondrion] + NADH [cytoplasm]. Carnitine O-Acetyltransferase (reversible), encoded by Cpt2.
- Tetradecenoylcarnitine(9) [cytoplasm] + L-Carnitine [mitochondrion] + 7.81775 prot_Q8VCA0 [cytoplasm] => Tetradecenoylcarnitine(9) [mitochondrion] + L-Carnitine [cytoplasm]. HMR 2621 (reversible), encoded by Slc22a19.
- Tetradecenoylcarnitine(9) [mitochondrion] + L-Carnitine [cytoplasm] + 7.81775 prot_Q8VCA0 [cytoplasm] => Tetradecenoylcarnitine(9) [cytoplasm] + L-Carnitine [mitochondrion]. HMR 2621, encoded by Slc22a19.
- Tetradecenoylcarnitine(9) [cytoplasm] + L-Carnitine [mitochondrion] + 4.52644 prot_Q9Z306 [cytoplasm] => Tetradecenoylcarnitine(9) [mitochondrion] + L-Carnitine [cytoplasm]. HMR 2621 (reversible), encoded by Slc22a4.
- Tetradecenoylcarnitine(9) [mitochondrion] + L-Carnitine [cytoplasm] + 4.52644 prot_Q9Z306 [cytoplasm] => Tetradecenoylcarnitine(9) [cytoplasm] + L-Carnitine [mitochondrion]. HMR 2621, encoded by Slc22a4.
- Tetradecenoylcarnitine(9) [cytoplasm] + L-Carnitine [mitochondrion] + 3.09369 prot_Q810T7 [cytoplasm] => Tetradecenoylcarnitine(9) [mitochondrion] + L-Carnitine [cytoplasm]. HMR 2621 (reversible), encoded by Slc22a30.
- Tetradecenoylcarnitine(9) [mitochondrion] + L-Carnitine [cytoplasm] + 3.09369 prot_Q810T7 [cytoplasm] => Tetradecenoylcarnitine(9) [cytoplasm] + L-Carnitine [mitochondrion]. HMR 2621, encoded by Slc22a30.
- Tetradecenoylcarnitine(9) [cytoplasm] + L-Carnitine [mitochondrion] + 13.5719 prot_Q8VDE6 [cytoplasm] => Tetradecenoylcarnitine(9) [mitochondrion] + L-Carnitine [cytoplasm]. HMR 2621 (reversible), encoded by Slc22a26.
- Tetradecenoylcarnitine(9) [mitochondrion] + L-Carnitine [cytoplasm] + 13.5719 prot_Q8VDE6 [cytoplasm] => Tetradecenoylcarnitine(9) [cytoplasm] + L-Carnitine [mitochondrion]. HMR 2621, encoded by Slc22a26.
- Tetradecenoylcarnitine(9) [cytoplasm] + L-Carnitine [mitochondrion] + 1.24268 prot_Q8BWE8 [cytoplasm] => Tetradecenoylcarnitine(9) [mitochondrion] + L-Carnitine [cytoplasm]. HMR 2621 (reversible), encoded by Slc22a28.
- Tetradecenoylcarnitine(9) [mitochondrion] + L-Carnitine [cytoplasm] + 1.24268 prot_Q8BWE8 [cytoplasm] => Tetradecenoylcarnitine(9) [cytoplasm] + L-Carnitine [mitochondrion]. HMR 2621, encoded by Slc22a28.
- Tetradecenoylcarnitine(9) [cytoplasm] + L-Carnitine [mitochondrion] + 3.94468 prot_Q76M72 [cytoplasm] => Tetradecenoylcarnitine(9) [mitochondrion] + L-Carnitine [cytoplasm]. HMR 2621 (reversible), encoded by Slc22a27.
- Tetradecenoylcarnitine(9) [mitochondrion] + L-Carnitine [cytoplasm] + 3.94468 prot_Q76M72 [cytoplasm] => Tetradecenoylcarnitine(9) [cytoplasm] + L-Carnitine [mitochondrion]. HMR 2621, encoded by Slc22a27.
- Tetradecenoylcarnitine(9) [cytoplasm] + L-Carnitine [mitochondrion] + 1.49338 prot_A0JNU1 [cytoplasm] => Tetradecenoylcarnitine(9) [mitochondrion] + L-Carnitine [cytoplasm]. HMR 2621 (reversible), encoded by Slc22a29.
- Tetradecenoylcarnitine(9) [mitochondrion] + L-Carnitine [cytoplasm] + 1.49338 prot_A0JNU1 [cytoplasm] => Tetradecenoylcarnitine(9) [cytoplasm] + L-Carnitine [mitochondrion]. HMR 2621, encoded by Slc22a29.
- Tetradecenoylcarnitine(9) [cytoplasm] + L-Carnitine [mitochondrion] + 25.5549 prot_A0A3B2WB35 [cytoplasm] => Tetradecenoylcarnitine(9) [mitochondrion] + L-Carnitine [cytoplasm]. HMR 2621 (reversible), encoded by Slc22a1.
- Tetradecenoylcarnitine(9) [mitochondrion] + L-Carnitine [cytoplasm] + 25.5549 prot_A0A3B2WB35 [cytoplasm] => Tetradecenoylcarnitine(9) [cytoplasm] + L-Carnitine [mitochondrion]. HMR 2621, encoded by Slc22a1.
- Tetradecenoylcarnitine(9) [cytoplasm] + L-Carnitine [mitochondrion] + 5.36892 prot_Q7TPW6 [cytoplasm] => Tetradecenoylcarnitine(9) [mitochondrion] + L-Carnitine [cytoplasm]. HMR 2621 (reversible), encoded by Slc25a20.
- Tetradecenoylcarnitine(9) [mitochondrion] + L-Carnitine [cytoplasm] + 5.36892 prot_Q7TPW6 [cytoplasm] => Tetradecenoylcarnitine(9) [cytoplasm] + L-Carnitine [mitochondrion]. HMR 2621, encoded by Slc25a20.
- Tetradecenoylcarnitine(9) [cytoplasm] + L-Carnitine [mitochondrion] + 0.415778 prot_Q8BL03 [cytoplasm] => Tetradecenoylcarnitine(9) [mitochondrion] + L-Carnitine [cytoplasm]. HMR 2621 (reversible), encoded by Slc25a29.
- Tetradecenoylcarnitine(9) [mitochondrion] + L-Carnitine [cytoplasm] + 0.415778 prot_Q8BL03 [cytoplasm] => Tetradecenoylcarnitine(9) [cytoplasm] + L-Carnitine [mitochondrion]. HMR 2621, encoded by Slc25a29.
- 5Z-Tetradecenoyl Coenzyme A [mitochondrion] + L-Carnitine [mitochondrion] + 0.195369 prot_H7BX88 [cytoplasm] => Tetradecenoylcarnitine(9) [mitochondrion] + CoA [mitochondrion]. Carnitine O-Acetyltransferase, encoded by Crat.
- Tetradecenoylcarnitine(9) [mitochondrion] + CoA [mitochondrion] + 0.195369 prot_H7BX88 [cytoplasm] => 5Z-Tetradecenoyl Coenzyme A [mitochondrion] + L-Carnitine [mitochondrion]. Carnitine O-Acetyltransferase (reversible), encoded by Crat.
- 5Z-Tetradecenoyl Coenzyme A [mitochondrion] + L-Carnitine [mitochondrion] + 0.0132414 prot_A2A8E7 [cytoplasm] => Tetradecenoylcarnitine(9) [mitochondrion] + CoA [mitochondrion]. Carnitine O-Acetyltransferase, encoded by Cpt2.
- Tetradecenoylcarnitine(9) [mitochondrion] + CoA [mitochondrion] + 0.0132414 prot_A2A8E7 [cytoplasm] => 5Z-Tetradecenoyl Coenzyme A [mitochondrion] + L-Carnitine [mitochondrion]. Carnitine O-Acetyltransferase (reversible), encoded by Cpt2.
- L-Carnitine [mitochondrion] + 7.73088 prot_Q8VCA0 [cytoplasm] + Pentadecanoylcarnitine [cytoplasm] => L-Carnitine [cytoplasm] + Pentadecanoylcarnitine [mitochondrion]. HMR 2624 (reversible), encoded by Slc22a19.
- L-Carnitine [cytoplasm] + 7.73088 prot_Q8VCA0 [cytoplasm] + Pentadecanoylcarnitine [mitochondrion] => L-Carnitine [mitochondrion] + Pentadecanoylcarnitine [cytoplasm]. HMR 2624, encoded by Slc22a19.
- L-Carnitine [mitochondrion] + 4.52644 prot_Q9Z306 [cytoplasm] + Pentadecanoylcarnitine [cytoplasm] => L-Carnitine [cytoplasm] + Pentadecanoylcarnitine [mitochondrion]. HMR 2624 (reversible), encoded by Slc22a4.
- L-Carnitine [cytoplasm] + 4.52644 prot_Q9Z306 [cytoplasm] + Pentadecanoylcarnitine [mitochondrion] => L-Carnitine [mitochondrion] + Pentadecanoylcarnitine [cytoplasm]. HMR 2624, encoded by Slc22a4.
- L-Carnitine [mitochondrion] + 2.72926 prot_Q810T7 [cytoplasm] + Pentadecanoylcarnitine [cytoplasm] => L-Carnitine [cytoplasm] + Pentadecanoylcarnitine [mitochondrion]. HMR 2624 (reversible), encoded by Slc22a30.
- L-Carnitine [cytoplasm] + 2.72926 prot_Q810T7 [cytoplasm] + Pentadecanoylcarnitine [mitochondrion] => L-Carnitine [mitochondrion] + Pentadecanoylcarnitine [cytoplasm]. HMR 2624, encoded by Slc22a30.
- L-Carnitine [mitochondrion] + 11.1737 prot_Q8VDE6 [cytoplasm] + Pentadecanoylcarnitine [cytoplasm] => L-Carnitine [cytoplasm] + Pentadecanoylcarnitine [mitochondrion]. HMR 2624 (reversible), encoded by Slc22a26.
- L-Carnitine [cytoplasm] + 11.1737 prot_Q8VDE6 [cytoplasm] + Pentadecanoylcarnitine [mitochondrion] => L-Carnitine [mitochondrion] + Pentadecanoylcarnitine [cytoplasm]. HMR 2624, encoded by Slc22a26.
- L-Carnitine [mitochondrion] + 1.24268 prot_Q8BWE8 [cytoplasm] + Pentadecanoylcarnitine [cytoplasm] => L-Carnitine [cytoplasm] + Pentadecanoylcarnitine [mitochondrion]. HMR 2624 (reversible), encoded by Slc22a28.
- L-Carnitine [cytoplasm] + 1.24268 prot_Q8BWE8 [cytoplasm] + Pentadecanoylcarnitine [mitochondrion] => L-Carnitine [mitochondrion] + Pentadecanoylcarnitine [cytoplasm]. HMR 2624, encoded by Slc22a28.
- L-Carnitine [mitochondrion] + 3.46978 prot_Q76M72 [cytoplasm] + Pentadecanoylcarnitine [cytoplasm] => L-Carnitine [cytoplasm] + Pentadecanoylcarnitine [mitochondrion]. HMR 2624 (reversible), encoded by Slc22a27.
- L-Carnitine [cytoplasm] + 3.46978 prot_Q76M72 [cytoplasm] + Pentadecanoylcarnitine [mitochondrion] => L-Carnitine [mitochondrion] + Pentadecanoylcarnitine [cytoplasm]. HMR 2624, encoded by Slc22a27.
- L-Carnitine [mitochondrion] + 1.49338 prot_A0JNU1 [cytoplasm] + Pentadecanoylcarnitine [cytoplasm] => L-Carnitine [cytoplasm] + Pentadecanoylcarnitine [mitochondrion]. HMR 2624 (reversible), encoded by Slc22a29.
- L-Carnitine [cytoplasm] + 1.49338 prot_A0JNU1 [cytoplasm] + Pentadecanoylcarnitine [mitochondrion] => L-Carnitine [mitochondrion] + Pentadecanoylcarnitine [cytoplasm]. HMR 2624, encoded by Slc22a29.
- L-Carnitine [mitochondrion] + 17.0535 prot_A0A3B2WB35 [cytoplasm] + Pentadecanoylcarnitine [cytoplasm] => L-Carnitine [cytoplasm] + Pentadecanoylcarnitine [mitochondrion]. HMR 2624 (reversible), encoded by Slc22a1.
- L-Carnitine [cytoplasm] + 17.0535 prot_A0A3B2WB35 [cytoplasm] + Pentadecanoylcarnitine [mitochondrion] => L-Carnitine [mitochondrion] + Pentadecanoylcarnitine [cytoplasm]. HMR 2624, encoded by Slc22a1.
- L-Carnitine [mitochondrion] + 4.49214 prot_Q7TPW6 [cytoplasm] + Pentadecanoylcarnitine [cytoplasm] => L-Carnitine [cytoplasm] + Pentadecanoylcarnitine [mitochondrion]. HMR 2624 (reversible), encoded by Slc25a20.
- L-Carnitine [cytoplasm] + 4.49214 prot_Q7TPW6 [cytoplasm] + Pentadecanoylcarnitine [mitochondrion] => L-Carnitine [mitochondrion] + Pentadecanoylcarnitine [cytoplasm]. HMR 2624, encoded by Slc25a20.
- L-Carnitine [mitochondrion] + 0.415778 prot_Q8BL03 [cytoplasm] + Pentadecanoylcarnitine [cytoplasm] => L-Carnitine [cytoplasm] + Pentadecanoylcarnitine [mitochondrion]. HMR 2624 (reversible), encoded by Slc25a29.